A KEGG organism pathway
Organism: Halobacterium sp. DL1 (Prokaryotes > Archaea > Methanobacteriota > Halobacterium) (part 1 of 5)
Derived from the reference map by orthology, which does not show that the pathway is active here.

Reaction sequence 1 (genes listed for only part of it):
1. Acetyl-CoA + Oxaloacetate <=> Citrate. Citrate + CoA <=> Acetyl-CoA + H2O + Oxaloacetate (R00351, EC 2.3.3.1, 2.3.3.5). Catalysed by citrate synthase: HALDL1_12095, HALDL1_15410.
2. Citrate <=> Isocitrate. Citrate <=> cis-Aconitate + H2O (R01325, EC 4.2.1.3). Catalysed by aconitate hydratase: HALDL1_00170, HALDL1_02930. Then: Isocitrate <=> cis-Aconitate + H2O (R01900, EC 4.2.1.3). Catalysed by aconitate hydratase: HALDL1_00170, HALDL1_02930. Alternatively: Citrate <=> Isocitrate (R01324, EC 4.2.1.3). Catalysed by aconitate hydratase: HALDL1_00170, HALDL1_02930.
3. Isocitrate <=> 2-Oxoglutarate. Isocitrate + NADP+ <=> Oxalosuccinate + NADPH + H+ (R01899, EC 1.1.1.42). Catalysed by isocitrate dehydrogenase: HALDL1_14385. Then: Oxalosuccinate <=> 2-Oxoglutarate + CO2 (R00268, EC 1.1.1.42). Catalysed by isocitrate dehydrogenase: HALDL1_14385. Alternatively: Isocitrate + NADP+ <=> 2-Oxoglutarate + CO2 + NADPH + H+ (R00267, EC 1.1.1.42). Catalysed by isocitrate dehydrogenase: HALDL1_14385.
4. 2-Oxoglutarate + Enzyme N6-(lipoyl)lysine => [Dihydrolipoyllysine-residue succinyltransferase] S-succinyldihydrolipoyllysine. Reaction R00621 then R03316 or R01700. No gene is listed for this step.
5. [Dihydrolipoyllysine-residue succinyltransferase] S-succinyldihydrolipoyllysine => Succinyl-CoA + Enzyme N6-(dihydrolipoyl)lysine. Reaction R02570. No gene is listed for this step.
6. Enzyme N6-(dihydrolipoyl)lysine <=> Enzyme N6-(lipoyl)lysine. Enzyme N6-(dihydrolipoyl)lysine + NAD+ <=> Enzyme N6-(lipoyl)lysine + NADH + H+ (R07618, EC 1.8.1.4). Catalysed by dihydrolipoyl dehydrogenase: HALDL1_02400, HALDL1_04660.
Alternative to steps 4-5: 2-Oxoglutarate <=> Succinyl-CoA. 2 Reduced ferredoxin + Succinyl-CoA + CO2 + 2 H+ <=> 2 Oxidized ferredoxin + 2-Oxoglutarate + CoA (R01197, EC 1.2.7.11, 1.2.7.3). Catalysed by 2-oxoglutarate/2-oxoacid ferredoxin oxidoreductase subunit alpha: HALDL1_06500; 2-oxoglutarate/2-oxoacid ferredoxin oxidoreductase subunit beta: HALDL1_06495.
7. Succinyl-CoA <=> Succinate. ATP + Succinate + CoA <=> ADP + Orthophosphate + Succinyl-CoA (R00405, EC 6.2.1.5). Catalysed by succinyl-CoA synthetase alpha subunit: HALDL1_12660; succinyl-CoA synthetase beta subunit: HALDL1_12655.
8. Succinate <=> Fumarate. Quinone + Succinate <=> Hydroquinone + Fumarate (R02164, EC 1.3.5.1). Catalysed by succinate dehydrogenase flavoprotein subunit: HALDL1_10075; succinate dehydrogenase iron-sulfur subunit: HALDL1_10080; succinate dehydrogenase cytochrome b subunit: HALDL1_10090; succinate dehydrogenase membrane anchor subunit: HALDL1_10085.
9. Fumarate <=> (S)-Malate. (S)-Malate <=> Fumarate + H2O (R01082, EC 4.2.1.2). Catalysed by fumarate hydratase, class II: HALDL1_10530.
10. (S)-Malate <=> Oxaloacetate. (S)-Malate + NAD+ <=> Oxaloacetate + NADH + H+ (R00342, EC 1.1.1.37). Catalysed by malate dehydrogenase: HALDL1_16470.

Reaction sequence 2:
1. Pyruvate <=> (S)-2-Acetolactate. (S)-2-Acetolactate + CO2 <=> 2 Pyruvate (R00226, EC 2.2.1.6). Catalysed by acetolactate synthase I/II/III large subunit: HALDL1_10200, HALDL1_13975; acetolactate synthase I/III small subunit: HALDL1_13980.
2. (S)-2-Acetolactate <=> 3-Hydroxy-3-methyl-2-oxobutanoic acid (R05071, EC 1.1.1.86). Catalysed by ketol-acid reductoisomerase: HALDL1_13985.
3. 3-Hydroxy-3-methyl-2-oxobutanoic acid => (R)-2,3-Dihydroxy-3-methylbutanoate. (R)-2,3-Dihydroxy-3-methylbutanoate + NADP+ <=> 3-Hydroxy-3-methyl-2-oxobutanoic acid + NADPH + H+ (R04440, EC 1.1.1.86). Catalysed by ketol-acid reductoisomerase: HALDL1_13985.
Alternative to steps 2-3: (S)-2-Acetolactate => (R)-2,3-Dihydroxy-3-methylbutanoate. (R)-2,3-Dihydroxy-3-methylbutanoate + NADP+ <=> (S)-2-Acetolactate + NADPH + H+ (R04439, EC 1.1.1.86). Catalysed by ketol-acid reductoisomerase: HALDL1_13985.
4. (R)-2,3-Dihydroxy-3-methylbutanoate <=> 3-Methyl-2-oxobutanoic acid. (R)-2,3-Dihydroxy-3-methylbutanoate <=> 3-Methyl-2-oxobutanoic acid + H2O (R04441, EC 4.2.1.9). Catalysed by dihydroxy-acid dehydratase: HALDL1_13530.
5. 3-Methyl-2-oxobutanoic acid <=> L-Valine. L-Valine + 2-Oxoglutarate <=> 3-Methyl-2-oxobutanoic acid + L-Glutamate (R01214, EC 2.6.1.42). Catalysed by branched-chain amino acid aminotransferase: HALDL1_06075, HALDL1_15510.
6. New starting compound: 2-Oxobutanoate <=> (S)-2-Aceto-2-hydroxybutanoate. Pyruvate + 2-Oxobutanoate <=> (S)-2-Aceto-2-hydroxybutanoate + CO2 (R08648, EC 2.2.1.6). Catalysed by acetolactate synthase I/II/III large subunit: HALDL1_10200, HALDL1_13975; acetolactate synthase I/III small subunit: HALDL1_13980.
7. (S)-2-Aceto-2-hydroxybutanoate <=> (R)-3-Hydroxy-3-methyl-2-oxopentanoate (R05069, EC 1.1.1.86). Catalysed by ketol-acid reductoisomerase: HALDL1_13985.
8. (R)-3-Hydroxy-3-methyl-2-oxopentanoate => (R)-2,3-Dihydroxy-3-methylpentanoate. (R)-2,3-Dihydroxy-3-methylpentanoate + NADP+ <=> (R)-3-Hydroxy-3-methyl-2-oxopentanoate + NADPH + H+ (R05068, EC 1.1.1.86). Catalysed by ketol-acid reductoisomerase: HALDL1_13985.
9. (R)-2,3-Dihydroxy-3-methylpentanoate <=> (S)-3-Methyl-2-oxopentanoic acid. (R)-2,3-Dihydroxy-3-methylpentanoate <=> (S)-3-Methyl-2-oxopentanoic acid + H2O (R05070, EC 4.2.1.9). Catalysed by dihydroxy-acid dehydratase: HALDL1_13530.
10. (S)-3-Methyl-2-oxopentanoic acid <=> L-Isoleucine. L-Isoleucine + 2-Oxoglutarate <=> (S)-3-Methyl-2-oxopentanoic acid + L-Glutamate (R02199, EC 2.6.1.42). Catalysed by branched-chain amino acid aminotransferase: HALDL1_06075, HALDL1_15510.

Reaction sequence 3:
1. 5-Phospho-alpha-D-ribose 1-diphosphate + L-Glutamine <=> 5-Phosphoribosylamine. 5-Phosphoribosylamine + Diphosphate + L-Glutamate <=> L-Glutamine + 5-Phospho-alpha-D-ribose 1-diphosphate + H2O (R01072, EC 2.4.2.14). Catalysed by amidophosphoribosyltransferase: HALDL1_12290.
2. 5-Phosphoribosylamine <=> 5'-Phosphoribosylglycinamide. ATP + 5-Phosphoribosylamine + Glycine <=> ADP + Orthophosphate + 5'-Phosphoribosylglycinamide (R04144, EC 6.3.4.13). Catalysed by phosphoribosylamine---glycine ligase: HALDL1_04545, HALDL1_09965.
3. 5'-Phosphoribosylglycinamide <=> 5'-Phosphoribosyl-N-formylglycinamide. 10-Formyltetrahydrofolate + 5'-Phosphoribosylglycinamide <=> Tetrahydrofolate + 5'-Phosphoribosyl-N-formylglycinamide (R04325, EC 2.1.2.2). Catalysed by phosphoribosylglycinamide/phosphoribosylaminoimidazolecarboxamide formyltransferase: HALDL1_06235.
4. 5'-Phosphoribosyl-N-formylglycinamide <=> 2-(Formamido)-N1-(5'-phosphoribosyl)acetamidine. ATP + 5'-Phosphoribosyl-N-formylglycinamide + L-Glutamine + H2O <=> ADP + Orthophosphate + 2-(Formamido)-N1-(5'-phosphoribosyl)acetamidine + L-Glutamate (R04463, EC 6.3.5.3). Catalysed by phosphoribosylformylglycinamidine synthase subunit PurS: HALDL1_14700; phosphoribosylformylglycinamidine synthase subunit PurQ / glutaminase: HALDL1_14695; phosphoribosylformylglycinamidine synthase subunit PurL: HALDL1_08780.
5. 2-(Formamido)-N1-(5'-phosphoribosyl)acetamidine <=> Aminoimidazole ribotide. ATP + 2-(Formamido)-N1-(5'-phosphoribosyl)acetamidine <=> ADP + Orthophosphate + Aminoimidazole ribotide (R04208, EC 6.3.3.1). Catalysed by phosphoribosylformylglycinamidine cyclo-ligase: HALDL1_08700.
6. Aminoimidazole ribotide <=> 5-Carboxyamino-1-(5-phospho-D-ribosyl)imidazole. ATP + Aminoimidazole ribotide + HCO3- <=> ADP + Orthophosphate + 5-Carboxyamino-1-(5-phospho-D-ribosyl)imidazole (R07404, EC 6.3.4.18). Catalysed by 5-(carboxyamino)imidazole ribonucleotide synthase: HALDL1_07355.
7. 5-Carboxyamino-1-(5-phospho-D-ribosyl)imidazole <=> 1-(5-Phospho-D-ribosyl)-5-amino-4-imidazolecarboxylate (R07405, EC 5.4.99.18). Catalysed by 5-(carboxyamino)imidazole ribonucleotide mutase: HALDL1_07360.
8. 1-(5-Phospho-D-ribosyl)-5-amino-4-imidazolecarboxylate <=> 1-(5'-Phosphoribosyl)-5-amino-4-(N-succinocarboxamide)-imidazole. ATP + 1-(5-Phospho-D-ribosyl)-5-amino-4-imidazolecarboxylate + L-Aspartate <=> ADP + Orthophosphate + 1-(5'-Phosphoribosyl)-5-amino-4-(N-succinocarboxamide)-imidazole (R04591, EC 6.3.2.6). Catalysed by phosphoribosylaminoimidazole-succinocarboxamide synthase: HALDL1_14675.
9. 1-(5'-Phosphoribosyl)-5-amino-4-(N-succinocarboxamide)-imidazole <=> 1-(5'-Phosphoribosyl)-5-amino-4-imidazolecarboxamide. 1-(5'-Phosphoribosyl)-5-amino-4-(N-succinocarboxamide)-imidazole <=> Fumarate + 1-(5'-Phosphoribosyl)-5-amino-4-imidazolecarboxamide (R04559, EC 4.3.2.2). Catalysed by adenylosuccinate lyase: HALDL1_06240.
10. 1-(5'-Phosphoribosyl)-5-amino-4-imidazolecarboxamide <=> 1-(5'-Phosphoribosyl)-5-formamido-4-imidazolecarboxamide. 10-Formyltetrahydrofolate + 1-(5'-Phosphoribosyl)-5-amino-4-imidazolecarboxamide <=> Tetrahydrofolate + 1-(5'-Phosphoribosyl)-5-formamido-4-imidazolecarboxamide (R04560, EC 2.1.2.3). Catalysed by phosphoribosylglycinamide/phosphoribosylaminoimidazolecarboxamide formyltransferase: HALDL1_06235.
11. 1-(5'-Phosphoribosyl)-5-formamido-4-imidazolecarboxamide <=> IMP. IMP + H2O <=> 1-(5'-Phosphoribosyl)-5-formamido-4-imidazolecarboxamide (R01127, EC 3.5.4.10). Catalysed by IMP cyclohydrolase: HALDL1_16650.

Reaction sequence 4:
1. Oxaloacetate <=> Phosphoenolpyruvate. ATP + Oxaloacetate <=> ADP + Phosphoenolpyruvate + CO2 (R00341, EC 4.1.1.49). Catalysed by phosphoenolpyruvate carboxykinase (ATP): HALDL1_12670.
2. Phosphoenolpyruvate <=> 2-Phospho-D-glycerate. 2-Phospho-D-glycerate <=> Phosphoenolpyruvate + H2O (R00658, EC 4.2.1.11). Catalysed by enolase 1/2/3: HALDL1_11675.
3. 2-Phospho-D-glycerate <=> 3-Phospho-D-glycerate (R01518, EC 5.4.2.12). Catalysed by 2,3-bisphosphoglycerate-independent phosphoglycerate mutase: HALDL1_14455.
4. 3-Phospho-D-glycerate <=> 3-Phospho-D-glyceroyl phosphate. ATP + 3-Phospho-D-glycerate <=> ADP + 3-Phospho-D-glyceroyl phosphate (R01512, EC 2.7.2.3). Catalysed by phosphoglycerate kinase: HALDL1_09510.
5. 3-Phospho-D-glyceroyl phosphate <=> D-Glyceraldehyde 3-phosphate. D-Glyceraldehyde 3-phosphate + Orthophosphate + NAD+ <=> 3-Phospho-D-glyceroyl phosphate + NADH + H+ (R01061, EC 1.2.1.59). Catalysed by glyceraldehyde-3-phosphate dehydrogenase (NAD(P)+) (phosphorylating): HALDL1_03425. Alternatively: D-Glyceraldehyde 3-phosphate + Orthophosphate + NADP+ <=> 3-Phospho-D-glyceroyl phosphate + NADPH + H+ (R01063, EC 1.2.1.59). Catalysed by glyceraldehyde-3-phosphate dehydrogenase (NAD(P)+) (phosphorylating): HALDL1_03425.
6. D-Glyceraldehyde 3-phosphate <=> Glycerone phosphate (R01015, EC 5.3.1.1). Catalysed by triosephosphate isomerase (TIM): HALDL1_11180.
7. Glycerone phosphate + D-Glyceraldehyde 3-phosphate <=> D-Fructose 1,6-bisphosphate. D-Fructose 1,6-bisphosphate <=> Glycerone phosphate + D-Glyceraldehyde 3-phosphate (R01068, EC 4.1.2.13). Catalysed by fructose-bisphosphate aldolase, class I: HALDL1_07595; fructose-bisphosphate aldolase / 2-amino-3,7-dideoxy-D-threo-hept-6-ulosonate synthase: HALDL1_05725.
8. D-Fructose 1,6-bisphosphate <=> D-Fructose 6-phosphate. D-Fructose 1,6-bisphosphate + H2O <=> D-Fructose 6-phosphate + Orthophosphate (R00762, EC 3.1.3.11). Catalysed by fructose-1,6-bisphosphatase I: HALDL1_07600.

Reaction sequence 5:
1. Acetyl-CoA + Oxaloacetate <=> Citrate. Reaction R00351 (HALDL1_12095, HALDL1_15410), as in step 1 of reaction sequence 1.
2. Citrate <=> cis-Aconitate. Reaction R01325 (HALDL1_00170, HALDL1_02930), as in step 2 of reaction sequence 1.
3. cis-Aconitate <=> Isocitrate. Reaction R01900 (HALDL1_00170, HALDL1_02930), as in step 2 of reaction sequence 1.
4. Isocitrate <=> Glyoxylate. Isocitrate <=> Succinate + Glyoxylate (R00479, EC 4.1.3.1). Catalysed by isocitrate/methylisocitrate lyase: HALDL1_15305.
5. Acetyl-CoA + Glyoxylate <=> (S)-Malate. L-Malyl-CoA <=> Acetyl-CoA + Glyoxylate (R00473, EC 4.1.3.24). Catalysed by bifunctional (S)-malyl-CoA lyase/thioesterase: HALDL1_15310. Then: L-Malyl-CoA + H2O <=> (S)-Malate + CoA (R10612, EC 3.1.2.30). Catalysed by bifunctional (S)-malyl-CoA lyase/thioesterase: HALDL1_15310.
6. (S)-Malate <=> Oxaloacetate. Reaction R00342 (HALDL1_16470), as in step 10 of reaction sequence 1.

Reaction sequence 6 (genes listed for only part of it):
1. Acetyl-CoA <=> Acetoacetyl-CoA. 2 Acetyl-CoA <=> CoA + Acetoacetyl-CoA (R00238, EC 2.3.1.16, 2.3.1.9). Catalysed by acetyl-CoA C-acetyltransferase: HALDL1_07555, HALDL1_07815, HALDL1_08995, HALDL1_10365, HALDL1_11435; acetyl-CoA acyltransferase: HALDL1_15175.
2. Acetoacetyl-CoA + Acetyl-CoA <=> (S)-3-Hydroxy-3-methylglutaryl-CoA. (S)-3-Hydroxy-3-methylglutaryl-CoA + CoA <=> Acetyl-CoA + H2O + Acetoacetyl-CoA (R01978, EC 2.3.3.10). Catalysed by hydroxymethylglutaryl-CoA synthase: HALDL1_07810, HALDL1_12835.
3. (S)-3-Hydroxy-3-methylglutaryl-CoA <=> (R)-Mevalonate. (R)-Mevalonate + CoA + 2 NADP+ <=> (S)-3-Hydroxy-3-methylglutaryl-CoA + 2 NADPH + 2 H+ (R02082, EC 1.1.1.34). Catalysed by hydroxymethylglutaryl-CoA reductase (NADPH): HALDL1_14430.
4. (R)-Mevalonate <=> (R)-5-Phosphomevalonate. ATP + (R)-Mevalonate <=> ADP + (R)-5-Phosphomevalonate (R02245, EC 2.7.1.36). Catalysed by mevalonate kinase: HALDL1_11695.
5. (R)-5-Phosphomevalonate <=> trans-Anhydromevalonate 5-phosphate. Reaction R12894. No gene is listed for this step.
6. trans-Anhydromevalonate 5-phosphate <=> Isopentenyl phosphate. Reaction R12895. No gene is listed for this step.
Alternative to steps 5-6: (R)-5-Phosphomevalonate <=> Isopentenyl phosphate. (R)-5-Phosphomevalonate + ATP <=> Isopentenyl phosphate + ADP + Orthophosphate + CO2 (R10561, EC 4.1.1.99). Catalysed by phosphomevalonate decarboxylase: HALDL1_07090.
7. From the product of step 3: (R)-Mevalonate <=> (R)-Mevalonate 3-phosphate. Reaction R10779. No gene is listed for this step.
8. (R)-Mevalonate 3-phosphate <=> (R)-Mevalonate 3,5-bisphosphate. Reaction R10780. No gene is listed for this step.
9. (R)-Mevalonate 3,5-bisphosphate <=> Isopentenyl phosphate. Reaction R10781. No gene is listed for this step.
10. Isopentenyl phosphate <=> Isopentenyl diphosphate. ATP + Isopentenyl phosphate <=> ADP + Isopentenyl diphosphate (R10093, EC 2.7.4.26). Catalysed by isopentenyl phosphate kinase: HALDL1_11700.
11. Isopentenyl diphosphate <=> Dimethylallyl diphosphate (R01123, EC 5.3.3.2). Catalysed by isopentenyl-diphosphate Delta-isomerase: HALDL1_14120.

Reaction sequence 7:
1. Chorismate <=> Anthranilate. Chorismate + Ammonia <=> Anthranilate + Pyruvate + H2O (R00985, EC 4.1.3.27). Catalysed by anthranilate synthase component I: HALDL1_13010; anthranilate synthase component II: HALDL1_06070, HALDL1_13005. Alternatively: Chorismate + L-Glutamine <=> Anthranilate + Pyruvate + L-Glutamate (R00986, EC 4.1.3.27). Catalysed by anthranilate synthase component I: HALDL1_13010; anthranilate synthase component II: HALDL1_06070, HALDL1_13005.
2. Anthranilate <=> N-(5-Phospho-D-ribosyl)anthranilate. N-(5-Phospho-D-ribosyl)anthranilate + Diphosphate <=> Anthranilate + 5-Phospho-alpha-D-ribose 1-diphosphate (R01073, EC 2.4.2.18). Catalysed by anthranilate phosphoribosyltransferase: trpD (HALDL1_13020), HALDL1_14555.
3. N-(5-Phospho-D-ribosyl)anthranilate <=> 1-(2-Carboxyphenylamino)-1-deoxy-D-ribulose 5-phosphate (R03509, EC 5.3.1.24). Catalysed by phosphoribosylanthranilate isomerase: HALDL1_13015.
4. 1-(2-Carboxyphenylamino)-1-deoxy-D-ribulose 5-phosphate <=> Indoleglycerol phosphate. 1-(2-Carboxyphenylamino)-1-deoxy-D-ribulose 5-phosphate <=> Indoleglycerol phosphate + CO2 + H2O (R03508, EC 4.1.1.48). Catalysed by indole-3-glycerol phosphate synthase: HALDL1_05710.
5. Indoleglycerol phosphate <=> L-Tryptophan. L-Serine + Indoleglycerol phosphate <=> L-Tryptophan + D-Glyceraldehyde 3-phosphate + H2O (R02722, EC 4.2.1.20). Catalysed by tryptophan synthase alpha chain: HALDL1_05720; tryptophan synthase beta chain: HALDL1_05715.

Reaction sequence 8:
1. L-Glutamine <=> Carbamoyl phosphate. 2 ATP + L-Glutamine + HCO3- + H2O <=> 2 ADP + Orthophosphate + L-Glutamate + Carbamoyl phosphate (R00575, EC 6.3.5.5). Catalysed by carbamoyl-phosphate synthase large subunit: HALDL1_14100; carbamoyl-phosphate synthase small subunit: HALDL1_14110.
2. Carbamoyl phosphate <=> N-Carbamoyl-L-aspartate. Carbamoyl phosphate + L-Aspartate <=> Orthophosphate + N-Carbamoyl-L-aspartate (R01397, EC 2.1.3.2). Catalysed by aspartate carbamoyltransferase catalytic subunit: HALDL1_09900; aspartate carbamoyltransferase regulatory subunit: HALDL1_09895.
3. N-Carbamoyl-L-aspartate <=> (S)-Dihydroorotate. (S)-Dihydroorotate + H2O <=> N-Carbamoyl-L-aspartate (R01993, EC 3.5.2.3). Catalysed by dihydroorotase: HALDL1_02775.
4. (S)-Dihydroorotate <=> Orotate. (S)-Dihydroorotate + Quinone <=> Orotate + Hydroquinone (R01868, EC 1.3.5.2). Catalysed by dihydroorotate dehydrogenase: HALDL1_02475.
5. Orotate + 5-Phospho-alpha-D-ribose 1-diphosphate <=> Orotidine 5'-phosphate. Orotidine 5'-phosphate + Diphosphate <=> Orotate + 5-Phospho-alpha-D-ribose 1-diphosphate (R01870, EC 2.4.2.10). Catalysed by orotate phosphoribosyltransferase: HALDL1_15480.
6. Orotidine 5'-phosphate <=> UMP. Orotidine 5'-phosphate <=> UMP + CO2 (R00965, EC 4.1.1.23). Catalysed by orotidine-5'-phosphate decarboxylase: HALDL1_13180.

Reaction sequence 9:
1. L-Aspartate <=> 4-Phospho-L-aspartate. ATP + L-Aspartate <=> ADP + 4-Phospho-L-aspartate (R00480, EC 2.7.2.4). Catalysed by aspartate kinase: HALDL1_16670.
2. 4-Phospho-L-aspartate <=> L-Aspartate 4-semialdehyde. L-Aspartate 4-semialdehyde + Orthophosphate + NADP+ <=> 4-Phospho-L-aspartate + NADPH + H+ (R02291, EC 1.2.1.11). Catalysed by aspartate-semialdehyde dehydrogenase: HALDL1_12530.
3. L-Aspartate 4-semialdehyde <=> L-Homoserine. L-Homoserine + NAD+ <=> L-Aspartate 4-semialdehyde + NADH + H+ (R01773, EC 1.1.1.3). Catalysed by homoserine dehydrogenase: HALDL1_03345. Alternatively: L-Homoserine + NADP+ <=> L-Aspartate 4-semialdehyde + NADPH + H+ (R01775, EC 1.1.1.3). Catalysed by homoserine dehydrogenase: HALDL1_03345.
4. L-Homoserine <=> O-Phospho-L-homoserine. ATP + L-Homoserine <=> ADP + O-Phospho-L-homoserine (R01771, EC 2.7.1.39). Catalysed by homoserine kinase: HALDL1_14010.
5. O-Phospho-L-homoserine <=> L-Threonine. O-Phospho-L-homoserine + H2O <=> L-Threonine + Orthophosphate (R01466, EC 4.2.3.1). Catalysed by threonine synthase: HALDL1_01610, HALDL1_06855, HALDL1_15435.

Reaction sequence 10:
1. 5-Amino-6-(1-D-ribitylamino)uracil <=> 5-Amino-5-(4-hydroxybenzyl)-6-(D-ribitylimino)-5,6-dihydrouracil. 5-Amino-6-(1-D-ribitylamino)uracil + L-Tyrosine + S-Adenosyl-L-methionine <=> 5-Amino-5-(4-hydroxybenzyl)-6-(D-ribitylimino)-5,6-dihydrouracil + Iminoglycine + L-Methionine + 5'-Deoxyadenosine (R12161, EC 2.5.1.147). Catalysed by 5-amino-6-(D-ribitylamino)uracil---L-tyrosine 4-hydroxyphenyl transferase: HALDL1_14670.
2. 5-Amino-5-(4-hydroxybenzyl)-6-(D-ribitylimino)-5,6-dihydrouracil <=> 7,8-Didemethyl-8-hydroxy-5-deazariboflavin. 5-Amino-5-(4-hydroxybenzyl)-6-(D-ribitylimino)-5,6-dihydrouracil + S-Adenosyl-L-methionine <=> 7,8-Didemethyl-8-hydroxy-5-deazariboflavin + Ammonia + L-Methionine + 5'-Deoxyadenosine (R12162, EC 4.3.1.32). Catalysed by 7,8-didemethyl-8-hydroxy-5-deazariboflavin synthase: HALDL1_14660.
3. New starting compound: (2S)-2-Phospholactate <=> (2S)-Lactyl-2-diphospho-5'-guanosine. (2S)-2-Phospholactate + GTP <=> (2S)-Lactyl-2-diphospho-5'-guanosine + Diphosphate (R09397, EC 2.7.7.68). Catalysed by 2-phospho-L-lactate/phosphoenolpyruvate guanylyltransferase: HALDL1_14650.
4. (2S)-Lactyl-2-diphospho-5'-guanosine + 7,8-Didemethyl-8-hydroxy-5-deazariboflavin <=> Coenzyme F420-0. 7,8-Didemethyl-8-hydroxy-5-deazariboflavin + (2S)-Lactyl-2-diphospho-5'-guanosine <=> Coenzyme F420-0 + GMP (R09398, EC 2.7.8.28). Catalysed by LPPG:FO 2-phospho-L-lactate transferase: HALDL1_12565.
5. Coenzyme F420-0 <=> Coenzyme F420-1. Coenzyme F420-0 + GTP + L-Glutamate <=> Coenzyme F420-1 + GDP + Orthophosphate (R09399, EC 6.3.2.31). Catalysed by coenzyme F420-0:L-glutamate ligase / coenzyme F420-1:gamma-L-glutamate ligase: HALDL1_03005.
6. Coenzyme F420-1 <=> Coenzyme F420. Coenzyme F420-1 + GTP + L-Glutamate <=> Coenzyme F420 + GDP + Orthophosphate (R09400, EC 6.3.2.34). Catalysed by coenzyme F420-0:L-glutamate ligase / coenzyme F420-1:gamma-L-glutamate ligase: HALDL1_03005.

Reaction sequence 11 (genes listed for only part of it):
1. Uridine <=> alpha-D-Ribose 1-phosphate. Uridine + Orthophosphate <=> Uracil + alpha-D-Ribose 1-phosphate (R01876, EC 2.4.2.3). Catalysed by uridine phosphorylase: HALDL1_08595.
2. New starting compound: Guanosine <=> alpha-D-Ribose 1-phosphate. Guanosine + Orthophosphate <=> Guanine + alpha-D-Ribose 1-phosphate (R02147, EC 2.4.2.15). Catalysed by guanosine phosphorylase: HALDL1_14290.
3. alpha-D-Ribose 1-phosphate <=> D-Ribose 1,5-bisphosphate. alpha-D-Ribose 1-phosphate + ATP <=> D-Ribose 1,5-bisphosphate + ADP (R13089, EC 2.7.1.239). Catalysed by alpha-D-ribose-1-phosphate 5-kinase (ATP): HALDL1_14305.
4. New starting compound: AMP <=> D-Ribose 1,5-bisphosphate. Reaction R10836. No gene is listed for this step.
5. New starting compound: CMP <=> D-Ribose 1,5-bisphosphate. Reaction R10837. No gene is listed for this step.
6. New starting compound: UMP <=> D-Ribose 1,5-bisphosphate. Reaction R10838. No gene is listed for this step.
7. D-Ribose 1,5-bisphosphate <=> D-Ribulose 1,5-bisphosphate (R10555, EC 5.3.1.29). Catalysed by ribose 1,5-bisphosphate isomerase: HALDL1_14315.
8. D-Ribulose 1,5-bisphosphate <=> 3-Phospho-D-glycerate. Reaction R03140. No gene is listed for this step.
9. From the product of step 7: D-Ribulose 1,5-bisphosphate <=> D-Ribulose 1-phosphate. D-Ribulose 1,5-bisphosphate + H2O <=> D-Ribulose 1-phosphate + Orthophosphate (R13090, EC 3.1.3.109). Catalysed by ribulose-1,5-bisphosphate 5-phosphatase: HALDL1_07765.
10. D-Ribulose 1-phosphate <=> Glycerone phosphate. D-Ribulose 1-phosphate <=> Glycerone phosphate + Glycolaldehyde (R12696, EC 4.1.2.-). Catalysed by ribulose 1-phosphate aldolase: HALDL1_07760.

Reaction sequence 12:
1. Lycopene <=> Dihydroisopentenyldehydrorhodopin. Dimethylallyl diphosphate + Lycopene + H2O <=> Dihydroisopentenyldehydrorhodopin + Diphosphate (R12285, EC 2.5.1.150). Catalysed by lycopene elongase/hydratase (dihydrobisanhydrobacterioruberin-forming): ubiA (HALDL1_13225).
2. Dihydroisopentenyldehydrorhodopin <=> Isopentenyldehydrorhodopin. Dihydroisopentenyldehydrorhodopin + Acceptor <=> Isopentenyldehydrorhodopin + Reduced acceptor (R12708, EC 1.3.99.37). Catalysed by 1-hydroxy-2-isopentenylcarotenoid 3,4-desaturase: HALDL1_13230.
3. Isopentenyldehydrorhodopin <=> Dihydrobisanhydrobacterioruberin. Dimethylallyl diphosphate + Isopentenyldehydrorhodopin + H2O <=> Dihydrobisanhydrobacterioruberin + Diphosphate (R12286, EC 2.5.1.150). Catalysed by lycopene elongase/hydratase (dihydrobisanhydrobacterioruberin-forming): ubiA.
4. Dihydrobisanhydrobacterioruberin <=> Bisanhydrobacterioruberin. Dihydrobisanhydrobacterioruberin + Acceptor <=> Bisanhydrobacterioruberin + Reduced acceptor (R12709, EC 1.3.99.37). Catalysed by 1-hydroxy-2-isopentenylcarotenoid 3,4-desaturase: HALDL1_13230.
5. Bisanhydrobacterioruberin <=> Monoanhydrobacterioruberin. Monoanhydrobacterioruberin <=> Bisanhydrobacterioruberin + H2O (R12712, EC 4.2.1.161). Catalysed by bisanhydrobacterioruberin hydratase: HALDL1_13220.
6. Monoanhydrobacterioruberin <=> Bacterioruberin. Bacterioruberin <=> Monoanhydrobacterioruberin + H2O (R12711, EC 4.2.1.161). Catalysed by bisanhydrobacterioruberin hydratase: HALDL1_13220.

Reaction sequence 13:
1. UMP <=> UDP. ATP + UMP <=> ADP + UDP (R00158, EC 2.7.4.22). Catalysed by uridylate kinase: HALDL1_14995.
2. UDP <=> UTP. ATP + UDP <=> ADP + UTP (R00156, EC 2.7.4.6). Catalysed by nucleoside-diphosphate kinase: HALDL1_11770.
3. UTP <=> CTP. ATP + UTP + Ammonia <=> ADP + Orthophosphate + CTP (R00571, EC 6.3.4.2). Catalysed by CTP synthase: pyrG (HALDL1_14175). Alternatively: ATP + UTP + L-Glutamine + H2O <=> ADP + Orthophosphate + CTP + L-Glutamate (R00573, EC 6.3.4.2). Catalysed by CTP synthase: pyrG.
4. CTP <=> CDP. ATP + CDP <=> ADP + CTP (R00570, EC 2.7.4.6). Catalysed by nucleoside-diphosphate kinase: HALDL1_11770.

Reaction sequence 14:
1. L-Glutamate <=> LysW-L-glutamate. L-Glutamate + alpha-Aminoadipate carrier protein LysW + ATP <=> LysW-L-glutamate + ADP + Orthophosphate (R10929, EC 6.3.2.60). Catalysed by glutamate---[amino group carrier protein] ligase: HALDL1_01655.
2. LysW-L-glutamate <=> LysW-L-glutamyl 5-phosphate. LysW-L-glutamate + ATP <=> LysW-L-glutamyl 5-phosphate + ADP (R10930, EC 2.7.2.19). Catalysed by [amino group carrier protein]-L-2-aminoadipate/L-glutamate 6-kinase: HALDL1_01645.
3. LysW-L-glutamyl 5-phosphate <=> LysW-L-glutamate 5-semialdehyde. LysW-L-glutamyl 5-phosphate + NADPH + H+ <=> LysW-L-glutamate 5-semialdehyde + NADP+ + Orthophosphate (R10931, EC 1.2.1.106). Catalysed by [amino group carrier protein]-6-phospho-L-2-aminoadipate/5-phospho-L-glutamate reductase: HALDL1_01650.
4. LysW-L-glutamate 5-semialdehyde <=> LysW-L-ornithine. LysW-L-glutamate 5-semialdehyde + L-Glutamate <=> LysW-L-ornithine + 2-Oxoglutarate (R10932, EC 2.6.1.-). Catalysed by [amino-group carrier protein]-gamma-(L-lysyl/L-ornithyl)-L-glutamate aminotransferase: HALDL1_01640.
5. LysW-L-ornithine <=> L-Ornithine. LysW-L-ornithine + H2O <=> L-Ornithine + alpha-Aminoadipate carrier protein LysW (R10933, EC 3.5.1.132). Catalysed by [amino group carrier protein]-lysine/ornithine hydrolase: HALDL1_01635.

Reaction sequence 15:
1. GTP <=> (8S)-3',8-Cyclo-7,8-dihydroguanosine 5'-triphosphate. GTP + S-Adenosyl-L-methionine + Reduced acceptor <=> (8S)-3',8-Cyclo-7,8-dihydroguanosine 5'-triphosphate + 5'-Deoxyadenosine + L-Methionine + Acceptor (R09394, EC 4.1.99.22). Catalysed by GTP 3',8-cyclase: HALDL1_11615.
2. (8S)-3',8-Cyclo-7,8-dihydroguanosine 5'-triphosphate <=> Precursor Z. (8S)-3',8-Cyclo-7,8-dihydroguanosine 5'-triphosphate + H2O <=> Precursor Z + Diphosphate (R11372, EC 4.6.1.17). Catalysed by cyclic pyranopterin monophosphate synthase: HALDL1_09815.
3. Precursor Z <=> Molybdopterin. Precursor Z + 2 Thiocarboxy-[sulfur-carrier protein] <=> Molybdopterin + 2 Sulfur-carrier protein (R09395, EC 2.8.1.12). Catalysed by molybdopterin synthase catalytic subunit: HALDL1_14990.
4. Molybdopterin <=> Adenylated molybdopterin. ATP + Molybdopterin <=> Diphosphate + Adenylated molybdopterin (R09726, EC 2.7.7.75). Catalysed by molybdopterin adenylyltransferase: HALDL1_14140.
5. Adenylated molybdopterin <=> Molybdoenzyme molybdenum cofactor. Adenylated molybdopterin + Molybdate <=> Molybdoenzyme molybdenum cofactor + AMP + H2O (R09735, EC 2.10.1.1). Catalysed by molybdopterin molybdotransferase: HALDL1_11535.

Reaction sequence 16:
1. IMP <=> N6-(1,2-Dicarboxyethyl)-AMP. GTP + IMP + L-Aspartate <=> GDP + Orthophosphate + N6-(1,2-Dicarboxyethyl)-AMP (R01135, EC 6.3.4.4). Catalysed by adenylosuccinate synthase: HALDL1_10865.
2. N6-(1,2-Dicarboxyethyl)-AMP <=> AMP. N6-(1,2-Dicarboxyethyl)-AMP <=> Fumarate + AMP (R01083, EC 4.3.2.2). Catalysed by adenylosuccinate lyase: HALDL1_06240.
3. AMP <=> ADP. ATP + AMP <=> 2 ADP (R00127, EC 2.7.4.3). Catalysed by adenylate kinase: HALDL1_13430; adenylate kinase: HALDL1_11165.
4. ADP <=> ATP. ATP + NDP <=> ADP + Nucleoside triphosphate (R00331, EC 2.7.4.6). Catalysed by nucleoside-diphosphate kinase: HALDL1_11770.

Reaction sequence 17 (genes listed for only part of it):
1. L-Histidine <=> Urocanate. L-Histidine <=> Urocanate + Ammonia (R01168, EC 4.3.1.3). Catalysed by histidine ammonia-lyase: HALDL1_07870.
2. Urocanate <=> 4-Imidazolone-5-propanoate. 4-Imidazolone-5-propanoate <=> Urocanate + H2O (R02914, EC 4.2.1.49). Catalysed by urocanate hydratase: HALDL1_07855.
3. 4-Imidazolone-5-propanoate <=> N-Formimino-L-glutamate. 4-Imidazolone-5-propanoate + H2O <=> N-Formimino-L-glutamate (R02288, EC 3.5.2.7). Catalysed by imidazolonepropionase: HALDL1_07865.
4. N-Formimino-L-glutamate <=> N-Formyl-L-glutamate. Reaction R02286. No gene is listed for this step.
5. N-Formyl-L-glutamate <=> L-Glutamate. Reaction R00525. No gene is listed for this step.
Alternative to steps 4-5: N-Formimino-L-glutamate <=> L-Glutamate. N-Formimino-L-glutamate + H2O <=> L-Glutamate + Formamide (R02285, EC 3.5.3.8). Catalysed by formiminoglutamase: HALDL1_07860.

Reaction sequence 18:
1. Pyruvate <=> (R)-2-Methylmalate. Acetyl-CoA + Pyruvate + H2O <=> (R)-2-Methylmalate + CoA (R07399, EC 2.3.3.21). Catalysed by (R)-citramalate synthase: HALDL1_05255.
2. (R)-2-Methylmalate <=> 2-Methylmaleate. (R)-2-Methylmalate <=> 2-Methylmaleate + H2O (R03896, EC 4.2.1.35). Catalysed by 3-isopropylmalate/(R)-2-methylmalate dehydratase large subunit: HALDL1_13995; 3-isopropylmalate/(R)-2-methylmalate dehydratase small subunit: HALDL1_14000.
3. 2-Methylmaleate <=> D-erythro-3-Methylmalate. 2-Methylmaleate + H2O <=> D-erythro-3-Methylmalate (R03898, EC 4.2.1.35). Catalysed by 3-isopropylmalate/(R)-2-methylmalate dehydratase large subunit: HALDL1_13995; 3-isopropylmalate/(R)-2-methylmalate dehydratase small subunit: HALDL1_14000.

Name of this pathway: Metabolic pathways - Halobacterium sp. DL1
KEGG pathway hdl01100
Class: Pathway map
